PWY-8440 in an organism or community that the file does not name
Subsystem of Rectum.out.p_ctg.gfa.seq.fa.len.circular.fa.137 (ParkinsonLab/ChickenGIT_modeling), a genome-scale metabolic model of an organism or community that the file does not name. It holds 11 reactions and 2 genes.

1. Adenosine:phosphate alpha-D-ribosyltransferase, EC 2.4.2.1
   Phosphate + Adenosine <-> Adenine + Ribose 1-phosphate  (cytosol)
   Genes: Rectum_out_p_ctg_gfa_seq_fa_len_circular_1096193_1096867

2. Deoxyadenosine:orthophosphate ribosyltransferase, EC 2.4.2.1
   Phosphate + Deoxyadenosine <-> Adenine + deoxyribose-1-phosphate  (cytosol)
   Genes: Rectum_out_p_ctg_gfa_seq_fa_len_circular_1096193_1096867

3. Deoxyguanosine:orthophosphate ribosyltransferase, EC 2.4.2.2, 2.4.2.4
   Phosphate + Deoxyguanosine <-> Guanine + deoxyribose-1-phosphate  (cytosol)
   Genes: Rectum_out_p_ctg_gfa_seq_fa_len_circular_1096193_1096867 or Rectum_out_p_ctg_gfa_seq_fa_len_circular_1102378_1103574

4. guanosine:phosphate alpha-D-ribosyltransferase, EC 2.4.2.1
   Phosphate + Guanosine <-> Ribose 1-phosphate + Guanine  (cytosol)
   Genes: Rectum_out_p_ctg_gfa_seq_fa_len_circular_1096193_1096867

5. inosine:phosphate alpha-D-ribosyltransferase, EC 2.4.2.1
   Phosphate + Inosine <-> Ribose 1-phosphate + HYXN  (cytosol)
   Genes: Rectum_out_p_ctg_gfa_seq_fa_len_circular_1096193_1096867

6. Deoxyinosine:orthophosphate ribosyltransferase, EC 2.4.2.2, 2.4.2.4
   Phosphate + Deoxyinosine <-> HYXN + deoxyribose-1-phosphate  (cytosol)
   Genes: Rectum_out_p_ctg_gfa_seq_fa_len_circular_1096193_1096867 or Rectum_out_p_ctg_gfa_seq_fa_len_circular_1102378_1103574

7. deoxyuridine:orthophosphate 2-deoxy-D-ribosyltransferase, EC 2.4.2.2, 2.4.2.4
   Phosphate + Deoxyuridine <-> Uracil + deoxyribose-1-phosphate  (cytosol)
   Genes: Rectum_out_p_ctg_gfa_seq_fa_len_circular_1096193_1096867 or Rectum_out_p_ctg_gfa_seq_fa_len_circular_1102378_1103574

8. purine-nucleoside:phosphate ribosyltransferase, EC 2.4.2.1
   Phosphate + Nebularine <-> Ribose 1-phosphate + Purine  (cytosol)
   Genes: Rectum_out_p_ctg_gfa_seq_fa_len_circular_1096193_1096867

9. N-Ribosylnicotinamide:orthophosphate ribosyltransferase, EC 2.4.2.1
   Phosphate + N-Ribosylnicotinamide -> H+ + Ribose 1-phosphate + Nicotinamide  (cytosol)
   Genes: Rectum_out_p_ctg_gfa_seq_fa_len_circular_1096193_1096867

10. Nicotinate D-ribonucleoside:orthophosphate ribosyltransferase, EC 2.4.2.1
   Phosphate + Nicotinate D-ribonucleoside -> H+ + Ribose 1-phosphate + Niacin  (cytosol)
   Genes: Rectum_out_p_ctg_gfa_seq_fa_len_circular_1096193_1096867

11. Xanthosine:orthophosphate ribosyltransferase, EC 2.4.2.1
   Phosphate + Xanthosine -> Ribose 1-phosphate + XAN  (cytosol)
   Genes: Rectum_out_p_ctg_gfa_seq_fa_len_circular_1096193_1096867

Genes: Rectum_out_p_ctg_gfa_seq_fa_len_circular_1096193_1096867, Rectum_out_p_ctg_gfa_seq_fa_len_circular_1102378_1103574